Model Exported from COBRA Toolbox (hongzhonglu/yeast_GEM_multi_omics_analysis): Nicotinate and nicotinamide metabolism
Organism: Saccharomyces cerevisiae S288C
15 reactions and 16 genes.

1. NAD kinase (r_0765)
   ATP + NAD => ADP + H+ + NADP(+)  (cytoplasm)
   Genes: YEF1 [YEL041W] or UTR1 [YJR049C]

2. NAD kinase (r_0766)
   ATP + NAD => ADP + H+ + NADP(+)  (cytoplasm)
   Genes: YEF1 [YEL041W] or UTR1 [YJR049C] or POS5 [YPL188W]

3. NAD nucleosidase nuclear (r_0767)
   H2O + NAD => ADP-ribose + H+ + nicotinamide  (cytoplasm)
   Genes: SIR2 [YDL042C] or HST4 [YDR191W] or HST1 [YOL068C] or HST3 [YOR025W] or HST2 [YPL015C]

4. NAD synthase (r_0769)
   ATP + deamido-NAD(+) + H2O + L-glutamine <=> AMP + diphosphate + H+ + L-glutamate + NAD  (cytoplasm)
   Genes: QNS1 [YHR074W]

5. NADH kinase (r_0771)
   ATP + NADH => ADP + H+ + NADPH  (cytoplasm)
   Genes: YEF1 [YEL041W] or UTR1 [YJR049C]

6. NADH kinase mitochondrial (r_0772)
   ATP + NADH => ADP + H+ + NADPH  (cytoplasm)
   Genes: YEF1 [YEL041W] or UTR1 [YJR049C] or POS5 [YPL188W]

7. NAPRtase (r_0775)
   ATP + H+ + nicotinate + PRPP => ADP + diphosphate + nicotinic acid D-ribonucleotide + phosphate  (cytoplasm)
   Genes: NPT1 [YOR209C]

8. nicotinamidase (r_0781)
   H2O + nicotinamide => ammonium + nicotinate  (cytoplasm)
   Genes: PNC1 [YGL037C]

9. NAPRtase (r_0774)
   ATP + H+ + nicotinate + PRPP => ADP + diphosphate + nicotinic acid D-ribonucleotide + phosphate  (cytoplasm)
   Genes: NPT1 [YOR209C]

10. nicotinate-nucleotide adenylyltransferase (r_0785)
   ATP + H+ + nicotinic acid D-ribonucleotide => deamido-NAD(+) + diphosphate  (cytoplasm)
   Genes: NMA2 [YGR010W] or NMA1 [YLR328W]

11. NAD synthase (r_0768)
   ATP + deamido-NAD(+) + H2O + L-glutamine => AMP + diphosphate + H+ + L-glutamate + NAD  (cytoplasm)
   Genes: QNS1 [YHR074W]

12. nicotinamide N-methyltransferase (r_0782)
   nicotinamide + S-adenosyl-L-methionine => 1-methylnicotinamide + S-adenosyl-L-homocysteine  (cytoplasm)
   Genes: NNT1 [YLR285W]

13. nicotinamide-nucleotide adenylyltransferase (r_0783)
   ATP + H+ + NMN => diphosphate + NAD  (cytoplasm)
   Genes: POF1 [YCL047C] or NMA1 [YLR328W]

14. nicotinamide-nucleotide adenylyltransferase (r_0784)
   ATP + H+ + NMN => diphosphate + NAD  (cytoplasm)
   Genes: NMA2 [YGR010W] or NMA1 [YLR328W]

15. nicotinate-nucleotide diphosphorylase (carboxylating) (r_0786)
   2 H+ + PRPP + quinolinate => carbon dioxide + diphosphate + nicotinic acid D-ribonucleotide  (cytoplasm)
   Genes: BNA6 [YFR047C]

Genes: YEF1, UTR1, POS5, SIR2, HST4, HST1, HST3, HST2, QNS1, NPT1, PNC1, NNT1, POF1, NMA1, NMA2, BNA6